A KEGG organism pathway
Organism: Simiaoa sunii (Prokaryotes > Bacteria > Clostridia > Simiaoa) (part 5 of 5)
Projected from a reference pathway through KEGG orthologs, so not all of it need apply to this organism.

## Further reactions
  HCO3- <=> CO2. HCO3- + H+ <=> CO2 + H2O (R10092, EC 4.2.1.1). Catalysed by carbonic anhydrase: H9Q77_03025.
  Starch <=> Dextrin. Starch <=> Dextrin + Maltose (R02112, EC 3.2.1.1, 3.2.1.133). Catalysed by alpha-amylase: H9Q77_15205; cyclomaltodextrinase / maltogenic alpha-amylase / neopullulanase: H9Q77_00120, H9Q77_01245, H9Q77_09870, H9Q77_16280.
  Cyclomaltodextrin <=> Maltodextrin. Cyclomaltodextrin + H2O <=> Maltodextrin (R03122, EC 3.2.1.54). Catalysed by cyclomaltodextrinase / maltogenic alpha-amylase / neopullulanase: H9Q77_00120, H9Q77_01245, H9Q77_09870, H9Q77_16280.
  Maltodextrin <=> Maltose. Maltodextrin + H2O <=> Maltose (R11262, EC 3.2.1.1, 3.2.1.133). Catalysed by alpha-amylase: H9Q77_15205; cyclomaltodextrinase / maltogenic alpha-amylase / neopullulanase: H9Q77_00120, H9Q77_01245, H9Q77_09870, H9Q77_16280.
  Maltose <=> D-Glucose. Maltose + H2O <=> 2 D-Glucose (R00028, EC 3.2.1.20). Catalysed by alpha-glucosidase: H9Q77_14255, H9Q77_16045.
  Maltose <=> D-Glucose. Amylose + n D-Glucose <=> n Maltose (R05196, EC 2.4.1.25). Catalysed by 4-alpha-glucanotransferase: malQ.
  S-Adenosyl-L-homocysteine <=> S-Inosyl-L-homocysteine. S-Adenosyl-L-homocysteine + H2O <=> S-Inosyl-L-homocysteine + Ammonia (R00193, EC 3.5.4.28). Catalysed by 5-methylthioadenosine/S-adenosylhomocysteine deaminase: H9Q77_06940.
  Tetrahydrobiopterin <=> 7,8-Dihydrobiopterin. Tetrahydrobiopterin + NADP+ <=> 7,8-Dihydrobiopterin + NADPH + H+ (R11765, EC 1.5.1.3). Catalysed by dihydrofolate reductase: H9Q77_10135.
  Naringenin <=> Naringenin 7-O-beta-D-glucoside. Naringenin 7-O-beta-D-glucoside + H2O <=> Naringenin + beta-D-Glucose (R13081, EC 3.2.1.21). Catalysed by beta-glucosidase: H9Q77_00680, H9Q77_06585, H9Q77_10515, H9Q77_16180.
  (S)-4-Hydroxymandelonitrile <=> Dhurrin. Dhurrin + H2O <=> (S)-4-Hydroxymandelonitrile + beta-D-Glucose (R10035, EC 3.2.1.21). Catalysed by beta-glucosidase: H9Q77_00680, H9Q77_06585, H9Q77_10515, H9Q77_16180.
  Molybdoenzyme molybdenum cofactor <=> Guanylyl molybdenum cofactor. Molybdoenzyme molybdenum cofactor + GTP <=> Guanylyl molybdenum cofactor + Diphosphate (R11581, EC 2.7.7.77). Catalysed by molybdopterin-guanine dinucleotide biosynthesis protein: mobB (H9Q77_10110).
  Propanoate <=> Propanoyl phosphate. ATP + Propanoate <=> ADP + Propanoyl phosphate (R01353, EC 2.7.2.1). Catalysed by acetate kinase: H9Q77_07060.
  D-Tagatose 6-phosphate <=> D-Tagatose 1,6-bisphosphate. D-Tagatose 6-phosphate + ATP <=> D-Tagatose 1,6-bisphosphate + ADP (R03236, EC 2.7.1.11). Catalysed by 6-phosphofructokinase 1: pfkA; ATP-dependent phosphofructokinase / diphosphate-dependent phosphofructokinase: H9Q77_07065, H9Q77_15000.
  D-Tagatose 6-phosphate <=> D-Tagatose 1,6-bisphosphate. CTP + D-Tagatose 6-phosphate <=> CDP + D-Tagatose 1,6-bisphosphate (R03237, EC 2.7.1.11). Catalysed by 6-phosphofructokinase 1: pfkA.
  D-Tagatose 6-phosphate <=> D-Tagatose 1,6-bisphosphate. UTP + D-Tagatose 6-phosphate <=> UDP + D-Tagatose 1,6-bisphosphate (R03238, EC 2.7.1.11). Catalysed by 6-phosphofructokinase 1: pfkA.
  D-Tagatose 6-phosphate <=> D-Tagatose 1,6-bisphosphate. ITP + D-Tagatose 6-phosphate <=> IDP + D-Tagatose 1,6-bisphosphate (R03239, EC 2.7.1.11). Catalysed by 6-phosphofructokinase 1: pfkA.
  Carboxyspermidine <=> Spermidine. Carboxyspermidine <=> Spermidine + CO2 (R09081, EC 4.1.1.96). Catalysed by carboxynorspermidine decarboxylase: nspC.
  Agmatine <=> N1-[(S)-3-amino-3-carboxypropyl]agmatine. N1-[(S)-3-amino-3-carboxypropyl]agmatine + NADP+ + H2O <=> Agmatine + L-Aspartate 4-semialdehyde + NADPH + H+ (R13291, EC 1.5.1.55). Catalysed by carboxyaminopropylagmatine dehydrogenase: H9Q77_10995.
  N1-[(S)-3-amino-3-carboxypropyl]agmatine <=> N1-(3-Aminopropyl)agmatine. N1-[(S)-3-amino-3-carboxypropyl]agmatine <=> N1-(3-Aminopropyl)agmatine + CO2 (R13284, EC 4.1.1.127). Catalysed by carboxyaminopropylagmatine decarboxylase: nspC.
  3'-Phosphoadenylyl sulfate <=> Adenylyl sulfate. 3'-Phosphoadenylyl sulfate + H2O <=> Adenylyl sulfate + Orthophosphate (R00508, EC 3.1.3.7). Catalysed by bifunctional oligoribonuclease and PAP phosphatase NrnA: H9Q77_10945.
  D-Galactose <=> D-Tagatose (R13545, EC 5.3.1.4). Catalysed by L-arabinose isomerase: araA, H9Q77_15425.
  UDP-L-arabinose <=> UDP-L-arabinofuranose (R09009, EC 5.4.99.9). Catalysed by UDP-galactopyranose mutase: glf.
  Arabinan <=> L-Arabinose. Arabinan + H2O <=> Arabinan + L-Arabinose (R01762, EC 3.2.1.55). Catalysed by alpha-L-arabinofuranosidase: H9Q77_06370.
  Lactose <=> alpha-D-Glucose + D-Galactose. Lactose + H2O <=> alpha-D-Glucose + D-Galactose (R01678, EC 3.2.1.23). Catalysed by beta-galactosidase: H9Q77_00460, H9Q77_01590, H9Q77_08220, H9Q77_14710, H9Q77_15210.
  Raffinose <=> Sucrose. Raffinose + H2O <=> D-Galactose + Sucrose (R01103, EC 3.2.1.22). Catalysed by alpha-galactosidase: H9Q77_01880, H9Q77_08230.
  Raffinose <=> Melibiose. Raffinose + H2O <=> Melibiose + D-Fructose (R02410, EC 3.2.1.26). Catalysed by beta-fructofuranosidase: H9Q77_00650, H9Q77_02970.
  Melibiose <=> D-Glucose. Melibiose + H2O <=> D-Galactose + D-Glucose (R01101, EC 3.2.1.22). Catalysed by alpha-galactosidase: H9Q77_01880, H9Q77_08230.
  Stachyose <=> D-Gal alpha 1->6D-Gal alpha 1->6D-Glucose. Stachyose + H2O <=> D-Gal alpha 1->6D-Gal alpha 1->6D-Glucose + D-Fructose (R03635, EC 3.2.1.26). Catalysed by beta-fructofuranosidase: H9Q77_00650, H9Q77_02970.
  D-Gal alpha 1->6D-Gal alpha 1->6D-Glucose <=> D-Galactose. D-Gal alpha 1->6D-Gal alpha 1->6D-Glucose + H2O <=> D-Galactose + Melibiose (R05549, EC 3.2.1.22). Catalysed by alpha-galactosidase: H9Q77_01880, H9Q77_08230.
  Raffinose <=> Stachyose. Stachyose + H2O <=> Raffinose + D-Galactose (R03634, EC 3.2.1.22). Catalysed by alpha-galactosidase: H9Q77_01880, H9Q77_08230.
  sn-Glycerol 3-phosphate <=> Glycerone phosphate. sn-Glycerol 3-phosphate + NAD+ <=> Glycerone phosphate + NADH + H+ (R00842, EC 1.1.1.94). Catalysed by glycerol-3-phosphate dehydrogenase (NAD(P)+): H9Q77_07305.
  sn-Glycerol 3-phosphate <=> Glycerone phosphate. sn-Glycerol 3-phosphate + NADP+ <=> Glycerone phosphate + NADPH + H+ (R00844, EC 1.1.1.94). Catalysed by glycerol-3-phosphate dehydrogenase (NAD(P)+): H9Q77_07305.
  sn-Glycerol 3-phosphate <=> Glycerone phosphate. sn-Glycerol 3-phosphate + FAD <=> Glycerone phosphate + FADH2 (R00848, EC 1.1.5.3). Catalysed by glycerol-3-phosphate dehydrogenase: H9Q77_01250.
  sn-Glycerol 3-phosphate <=> 1-Acyl-sn-glycerol 3-phosphate. Acyl phosphate + sn-Glycerol 3-phosphate <=> 1-Acyl-sn-glycerol 3-phosphate + Orthophosphate (R12241, EC 2.3.1.275). Catalysed by acyl phosphate:glycerol-3-phosphate acyltransferase: H9Q77_03865, plsY (H9Q77_07300).
  1,2-Diacyl-sn-glycerol <=> 3-D-Glucosyl-1,2-diacylglycerol. UDP-glucose + 1,2-Diacyl-sn-glycerol <=> UDP + 3-D-Glucosyl-1,2-diacylglycerol (R02689, EC 2.4.1.315). Catalysed by processive 1,2-diacylglycerol beta-glucosyltransferase: H9Q77_03860.
  3-D-Glucosyl-1,2-diacylglycerol <=> Diglucosyldiacylglycerol. 3-D-Glucosyl-1,2-diacylglycerol + UDP-glucose <=> Diglucosyldiacylglycerol + UDP (R04377, EC 2.4.1.315). Catalysed by processive 1,2-diacylglycerol beta-glucosyltransferase: H9Q77_03860.
  1,2-Diacyl-sn-glycerol <=> 1,2-Diacyl-3-alpha-D-glucosyl-sn-glycerol. UDP-glucose + 1,2-Diacyl-sn-glycerol <=> UDP + 1,2-Diacyl-3-alpha-D-glucosyl-sn-glycerol (R10850, EC 2.4.1.337). Catalysed by 1,2-diacylglycerol 3-alpha-glucosyltransferase: H9Q77_00185.
  1,2-Diacyl-3-alpha-D-glucosyl-sn-glycerol <=> alpha-Kojibiosyldiacylglycerol. UDP-glucose + 1,2-Diacyl-3-alpha-D-glucosyl-sn-glycerol <=> UDP + alpha-Kojibiosyldiacylglycerol (R05164, EC 2.4.1.208). Catalysed by 1,2-diacylglycerol-3-alpha-glucose alpha-1,2-glucosyltransferase: H9Q77_00195.
  N-Acetyl-D-glucosamine 6-phosphate <=> D-Glucosamine 6-phosphate. N-Acetyl-D-glucosamine 6-phosphate + H2O <=> D-Glucosamine 6-phosphate + Acetate (R02059, EC 3.5.1.25). Catalysed by N-acetylglucosamine-6-phosphate deacetylase: nagA (H9Q77_14515), nagA (H9Q77_15255).
  Ethylene glycol <=> Glycolaldehyde. Ethylene glycol + NAD+ <=> Glycolaldehyde + NADH + H+ (R01781, EC 1.1.1.77). Catalysed by lactaldehyde reductase: fucO (H9Q77_05805).
  Taurocholate <=> Cholic acid. Taurocholate + H2O <=> Cholic acid + Taurine (R02797, EC 3.5.1.24). Catalysed by choloylglycine hydrolase: H9Q77_06840.
  Glycocholate <=> Cholic acid. Glycocholate + H2O <=> Cholic acid + Glycine (R05835, EC 3.5.1.24). Catalysed by choloylglycine hydrolase: H9Q77_06840.
  Lactosylceramide <=> Globotriaosylceramide. H2O + Globotriaosylceramide <=> D-Galactose + Lactosylceramide (R05961, EC 3.2.1.22). Catalysed by alpha-galactosidase: H9Q77_01880, H9Q77_08230.
  5-Dehydro-4-deoxy-D-glucuronate <=> (4S)-4,6-Dihydroxy-2,5-dioxohexanoate (R04383, EC 5.3.1.17). Catalysed by 4-deoxy-L-threo-5-hexosulose-uronate ketol-isomerase: kduI (H9Q77_05560).
  CDP-diacylglycerol <=> Phosphatidylglycerophosphate. CDP-diacylglycerol + sn-Glycerol 3-phosphate <=> CMP + Phosphatidylglycerophosphate (R01801, EC 2.7.8.5). Catalysed by CDP-diacylglycerol---glycerol-3-phosphate 3-phosphatidyltransferase: pgsA (H9Q77_04905).
  Cardiolipin <=> Phosphatidylglycerol. 2 Phosphatidylglycerol <=> Cardiolipin + Glycerol (R07390, EC 2.7.8.-). Catalysed by cardiolipin synthase A/B: cls (H9Q77_02195), cls (H9Q77_09690), cls (H9Q77_16320).
  Cardiolipin <=> Phosphatidylglycerol. Phosphatidylglycerol + Phosphatidylethanolamine <=> Cardiolipin + Ethanolamine (R11062, EC 2.7.8.-). Catalysed by cardiolipin synthase C: H9Q77_16315.
  D-Glucose 6-phosphate <=> D-Glucose. ATP + D-Glucose <=> ADP + D-Glucose 6-phosphate (R00299, EC 2.7.1.2). Catalysed by glucokinase: H9Q77_01055.
  D-Glucose 6-phosphate <=> D-Fructose 6-phosphate (R00771, EC 5.3.1.9). Catalysed by glucose-6-phosphate isomerase: H9Q77_15565.
  Lactosylceramide <=> Glucosylceramide. Lactosylceramide + H2O <=> Glucosylceramide + D-Galactose (R03355, EC 3.2.1.23). Catalysed by beta-galactosidase: H9Q77_00460, H9Q77_01590, H9Q77_08220, H9Q77_14710, H9Q77_15210.
  Cys-Gly <=> Glycine + L-Cysteine. Cys-Gly + H2O <=> L-Cysteine + Glycine (R00899, EC 3.4.13.-). Catalysed by dipeptidase D: H9Q77_06265.
  R-S-Cysteinylglycine <=> S-Substituted L-cysteine. R-S-Cysteinylglycine + H2O <=> S-Substituted L-cysteine + Glycine (R04951, EC 3.4.13.-). Catalysed by dipeptidase D: H9Q77_06265.
  L-Fuculose 1-phosphate <=> Glycerone phosphate. L-Fuculose 1-phosphate <=> Glycerone phosphate + (S)-Lactaldehyde (R02262, EC 4.1.2.17). Catalysed by L-fuculose-phosphate aldolase: H9Q77_00360.
  Nitroalkane <=> Nitrite. Ethylnitronate + Oxygen + Reduced FMN <=> Acetaldehyde + Nitrite + FMN + H2O (R00025, EC 1.13.12.16). Catalysed by nitronate monooxygenase: H9Q77_15015.
  4-Hydroxy-2-oxoglutarate <=> Glyoxylate. 4-Hydroxy-2-oxoglutarate <=> Pyruvate + Glyoxylate (R00470, EC 4.1.3.42). Catalysed by 2-dehydro-3-deoxyphosphogluconate aldolase / (4S)-4-hydroxy-2-oxoglutarate aldolase: H9Q77_15485.
  L-Asparagine <=> L-Aspartate. ATP + L-Aspartate + Ammonia <=> AMP + Diphosphate + L-Asparagine (R00483, EC 6.3.1.1). Catalysed by aspartate--ammonia ligase: H9Q77_03830.
  L-Asparagine <=> L-Aspartate. ATP + L-Aspartate + L-Glutamine + H2O <=> AMP + Diphosphate + L-Asparagine + L-Glutamate (R00578, EC 6.3.5.4). Catalysed by asparagine synthase (glutamine-hydrolysing): H9Q77_05025.
  ITP <=> IMP. ITP + H2O <=> IMP + Diphosphate (R00720, EC 3.6.1.66). Catalysed by XTP/dITP diphosphohydrolase: H9Q77_10870.
  D-Sorbitol <=> D-Fructose. D-Sorbitol + NAD+ <=> D-Fructose + NADH + H+ (R00875, EC 1.1.1.14). Catalysed by L-iditol 2-dehydrogenase: H9Q77_00270.
  ADP-ribose <=> D-Ribose 5-phosphate. ADP-ribose + H2O <=> AMP + D-Ribose 5-phosphate (R01054, EC 3.6.1.13, 3.6.1.-). Catalysed by ADP-ribose diphosphatase: H9Q77_10475, H9Q77_11070.
  Butanoylphosphate <=> Butanoyl-CoA. Butanoyl-CoA + Orthophosphate <=> CoA + Butanoylphosphate (R01174, EC 2.3.1.19). Catalysed by phosphate butyryltransferase: ptb (H9Q77_11260).
  O-Acetyl-L-homoserine <=> L-Homocysteine. O-Acetyl-L-homoserine + Hydrogen sulfide <=> L-Homocysteine + Acetate (R01287, EC 2.5.1.49). Catalysed by O-acetylhomoserine (thiol)-lyase: H9Q77_06040.
  1,4-beta-D-Xylan <=> D-Xylose. D-Xylose + 1,4-beta-D-Xylan <=> 1,4-beta-D-Xylan + H2O (R01433, EC 3.2.1.37). Catalysed by xylan 1,4-beta-xylosidase: H9Q77_06550, H9Q77_10580.
  2-Dehydro-3-deoxy-D-xylonate <=> D-Arabinonate. D-Arabinonate <=> 2-Dehydro-3-deoxy-D-xylonate + H2O (R03032, EC 4.2.1.5). Catalysed by D-arabinonate dehydratase: H9Q77_02945.
  Cob(I)alamin <=> Cobamide coenzyme. ATP + Cob(I)alamin <=> Triphosphate + Cobamide coenzyme (R01492, EC 2.5.1.17). Catalysed by cob(I)alamin adenosyltransferase: H9Q77_09220.
  Deoxycytidine <=> dCMP. dCMP + H2O <=> Deoxycytidine + Orthophosphate (R01664, EC 3.1.3.5). Catalysed by 5'-nucleotidase: H9Q77_14695.
  Butanoylphosphate <=> Butanoic acid. ATP + Butanoic acid <=> ADP + Butanoylphosphate (R01688, EC 2.7.2.7). Catalysed by butyrate kinase: buk (H9Q77_11255).
  (R)-S-Lactoylglutathione <=> (R)-Lactate. (R)-S-Lactoylglutathione + H2O <=> Glutathione + (R)-Lactate (R01736, EC 3.1.2.6). Catalysed by hydroxyacylglutathione hydrolase: H9Q77_10285, H9Q77_10350.
  O-Acetyl-L-homoserine <=> L-Homoserine. Acetyl-CoA + L-Homoserine <=> CoA + O-Acetyl-L-homoserine (R01776, EC 2.3.1.31). Catalysed by homoserine O-succinyltransferase/O-acetyltransferase: metA.
  O-Acetyl-L-homoserine <=> L-Homocysteine. O-Acetyl-L-homoserine + Thiosulfate + Thioredoxin + H+ <=> L-Homocysteine + Sulfite + Thioredoxin disulfide + Acetate (R02026). Catalysed by cystathionine gamma-synthase: H9Q77_08800; O-acetylhomoserine (thiol)-lyase: H9Q77_06040.
  Propane-1,2-diol <=> (S)-Lactaldehyde. Propane-1,2-diol + NAD+ <=> (S)-Lactaldehyde + NADH + H+ (R02257, EC 1.1.1.77). Catalysed by lactaldehyde reductase: fucO.
  Nicotinamide-beta-riboside <=> Nicotinamide. Nicotinamide-beta-riboside + Orthophosphate <=> Nicotinamide + alpha-D-Ribose 1-phosphate (R02294, EC 2.4.2.1). Catalysed by purine-nucleoside phosphorylase: H9Q77_06930.
  Nicotinamide-beta-riboside <=> Nicotinamide D-ribonucleotide. Nicotinamide D-ribonucleotide + H2O <=> Nicotinamide-beta-riboside + Orthophosphate (R02323, EC 3.1.3.5). Catalysed by 5'-nucleotidase: H9Q77_14695.
  Nicotinamide D-ribonucleotide <=> NAD+. NAD+ + H2O <=> AMP + Nicotinamide D-ribonucleotide (R00103, EC 3.6.1.22). Catalysed by NAD+ diphosphatase: nudC.
  Nicotinamide D-ribonucleotide <=> NAD+. ATP + Nicotinamide D-ribonucleotide <=> Diphosphate + NAD+ (R00137, EC 2.7.7.18). Catalysed by nicotinate-nucleotide adenylyltransferase: H9Q77_08345.
  L-Rhamnulose <=> L-Rhamnulose 1-phosphate. ATP + L-Rhamnulose <=> ADP + L-Rhamnulose 1-phosphate (R03014, EC 2.7.1.5). Catalysed by rhamnulokinase: rhaB.
  L-Rhamnulose 1-phosphate <=> Glycerone phosphate. L-Rhamnulose 1-phosphate <=> Glycerone phosphate + (S)-Lactaldehyde (R02263, EC 4.1.2.19). Catalysed by rhamnulose-1-phosphate aldolase: rhaD.
  Deoxycytidine <=> Deoxyuridine. Deoxycytidine + H2O <=> Deoxyuridine + Ammonia (R02485, EC 3.5.4.5). Catalysed by cytidine deaminase: cdd.
  Deoxyuridine <=> dUMP. dUMP + H2O <=> Deoxyuridine + Orthophosphate (R02102, EC 3.1.3.5). Catalysed by 5'-nucleotidase: H9Q77_14695.
  Deoxyuridine <=> Uracil. Deoxyuridine + Orthophosphate <=> Uracil + 2-Deoxy-D-ribose 1-phosphate (R02484, EC 2.4.2.2, 2.4.2.1). Catalysed by pyrimidine-nucleoside phosphorylase: H9Q77_07875; purine-nucleoside phosphorylase: H9Q77_06930.
  (R)-S-Lactoylglutathione <=> Methylglyoxal. (R)-S-Lactoylglutathione <=> Glutathione + Methylglyoxal (R02530, EC 4.4.1.5). Catalysed by lactoylglutathione lyase: H9Q77_00275.
  beta-D-Fructose 6-phosphate <=> alpha-D-Glucose 6-phosphate. alpha-D-Glucose 6-phosphate <=> beta-D-Fructose 6-phosphate (R02740, EC 5.3.1.9). Catalysed by glucose-6-phosphate isomerase: H9Q77_15565.
  2-Deoxy-D-ribose 1-phosphate <=> 2-Deoxy-D-ribose 5-phosphate (R02749, EC 5.4.2.7). Catalysed by phosphopentomutase: H9Q77_06645.
  2-Deoxy-D-ribose 5-phosphate <=> D-Glyceraldehyde 3-phosphate. 2-Deoxy-D-ribose 5-phosphate <=> D-Glyceraldehyde 3-phosphate + Acetaldehyde (R01066, EC 4.1.2.4). Catalysed by deoxyribose-phosphate aldolase: deoC (H9Q77_07505).
  3-Oxoacyl-[acyl-carrier protein] <=> (3R)-3-Hydroxyacyl-[acyl-carrier protein]. (3R)-3-Hydroxyacyl-[acyl-carrier protein] + NADP+ <=> 3-Oxoacyl-[acyl-carrier protein] + NADPH + H+ (R02767, EC 1.1.1.100). Catalysed by 3-oxoacyl-[acyl-carrier protein] reductase: H9Q77_11655, fabG.
  (3R)-3-Hydroxyacyl-[acyl-carrier protein] <=> trans-2,3-Dehydroacyl-[acyl-carrier protein]. (3R)-3-Hydroxyacyl-[acyl-carrier protein] <=> trans-2,3-Dehydroacyl-[acyl-carrier protein] + H2O (R10208, EC 4.2.1.59). Catalysed by 3-hydroxyacyl-[acyl-carrier-protein] dehydratase: fabZ.
  UDP-N-acetylmuramoyl-L-alanine <=> UDP-N-acetylmuramoyl-L-alanyl-D-glutamate. ATP + UDP-N-acetylmuramoyl-L-alanine + D-Glutamate <=> ADP + Orthophosphate + UDP-N-acetylmuramoyl-L-alanyl-D-glutamate (R02783, EC 6.3.2.9). Catalysed by UDP-N-acetylmuramoylalanine--D-glutamate ligase: murD (H9Q77_05725).
  UDP-N-acetylmuramoyl-L-alanyl-gamma-D-glutamyl-L-lysine <=> UDPMurNAc(oyl-L-Ala-D-gamma-Glu-L-Lys-D-Ala-D-Ala). ATP + UDP-N-acetylmuramoyl-L-alanyl-gamma-D-glutamyl-L-lysine + D-Alanyl-D-alanine <=> ADP + Orthophosphate + UDPMurNAc(oyl-L-Ala-D-gamma-Glu-L-Lys-D-Ala-D-Ala) (R04573, EC 6.3.2.10). Catalysed by UDP-N-acetylmuramoyl-tripeptide--D-alanyl-D-alanine ligase: H9Q77_03235.
  UDPMurNAc(oyl-L-Ala-D-gamma-Glu-L-Lys-D-Ala-D-Ala) <=> MurAc(oyl-L-Ala-D-gamma-Glu-L-Lys-D-Ala-D-Ala)-diphospho-undecaprenol. UDPMurNAc(oyl-L-Ala-D-gamma-Glu-L-Lys-D-Ala-D-Ala) + di-trans,poly-cis-Undecaprenyl phosphate <=> UMP + MurAc(oyl-L-Ala-D-gamma-Glu-L-Lys-D-Ala-D-Ala)-diphospho-undecaprenol (R05629, EC 2.7.8.13). Catalysed by phospho-N-acetylmuramoyl-pentapeptide-transferase: H9Q77_04325.
  MurAc(oyl-L-Ala-D-gamma-Glu-L-Lys-D-Ala-D-Ala)-diphospho-undecaprenol <=> Undecaprenyl-diphospho-N-acetylmuramoyl-(N-acetylglucosamine)-L-alanyl-gamma-D-glutamyl-L-lysyl-D-alanyl-D-alanine. MurAc(oyl-L-Ala-D-gamma-Glu-L-Lys-D-Ala-D-Ala)-diphospho-undecaprenol + UDP-N-acetyl-alpha-D-glucosamine <=> Undecaprenyl-diphospho-N-acetylmuramoyl-(N-acetylglucosamine)-L-alanyl-gamma-D-glutamyl-L-lysyl-D-alanyl-D-alanine + UDP (R05662, EC 2.4.1.227). Catalysed by UDP-N-acetylglucosamine--N-acetylmuramyl-(pentapeptide) pyrophosphoryl-undecaprenol N-acetylglucosamine transferase: H9Q77_15580.
  XTP <=> Xanthosine 5'-phosphate. XTP + H2O <=> Xanthosine 5'-phosphate + Diphosphate (R02720, EC 3.6.1.66). Catalysed by XTP/dITP diphosphohydrolase: H9Q77_10870.
  Pantetheine <=> Pantetheine 4'-phosphate. ATP + Pantetheine <=> ADP + Pantetheine 4'-phosphate (R02971, EC 2.7.1.33). Catalysed by type III pantothenate kinase: H9Q77_02410; type II pantothenate kinase: coaW.
  3-Mercaptolactate <=> Mercaptopyruvate. 3-Mercaptolactate + NAD+ <=> Mercaptopyruvate + NADH + H+ (R03104, EC 1.1.1.27). Catalysed by L-lactate dehydrogenase: H9Q77_06405.
  UDP-N-acetylmuramoyl-L-alanine <=> UDP-N-acetylmuramate. ATP + UDP-N-acetylmuramate + L-Alanine <=> ADP + Orthophosphate + UDP-N-acetylmuramoyl-L-alanine (R03193, EC 6.3.2.8). Catalysed by UDP-N-acetylmuramate--alanine ligase: murC (H9Q77_13155).
  O-Acetyl-L-homoserine <=> L-Cystathionine. O-Acetyl-L-homoserine + L-Cysteine <=> L-Cystathionine + Acetate (R03217, EC 2.5.1.48). Catalysed by cystathionine gamma-synthase: H9Q77_08800.
  Carbamate <=> Carbamoyl phosphate. ATP + Carbamate <=> ADP + Carbamoyl phosphate (R01395, EC 2.7.2.2, 6.3.5.5). Catalysed by carbamate kinase: H9Q77_03810; carbamoyl-phosphate synthase large subunit: carB; carbamoyl-phosphate synthase small subunit: H9Q77_11085.
  D-Allose 6-phosphate <=> D-Allulose 6-phosphate (R09030, EC 5.3.1.6). Catalysed by ribose 5-phosphate isomerase B: rpiB.
  L-Selenocysteine <=> L-Alanine + Hydrogen selenide. L-Selenocysteine + Reduced acceptor <=> Hydrogen selenide + L-Alanine + Acceptor (R03599, EC 4.4.1.16). Catalysed by cysteine desulfurase / selenocysteine lyase: sufS (H9Q77_03285).
  Glutaminyl-tRNA <=> L-Glutamine. ATP + L-Glutamine + tRNA(Gln) <=> AMP + Diphosphate + Glutaminyl-tRNA (R03652, EC 6.1.1.18). Catalysed by glutaminyl-tRNA synthetase: H9Q77_03675.
  Glutaminyl-tRNA <=> L-Glutamyl-tRNA(Gln). Glutaminyl-tRNA + L-Glutamate + Orthophosphate + ADP <=> L-Glutamyl-tRNA(Gln) + L-Glutamine + ATP + H2O (R03905, EC 6.3.5.7). Catalysed by aspartyl-tRNA(Asn)/glutamyl-tRNA(Gln) amidotransferase subunit A: gatA (H9Q77_03575); aspartyl-tRNA(Asn)/glutamyl-tRNA(Gln) amidotransferase subunit B: gatB (H9Q77_03580); aspartyl-tRNA(Asn)/glutamyl-tRNA(Gln) amidotransferase subunit C: gatC (H9Q77_03570).
  alpha-D-Galactosyl-(1->4)-beta-D-galactosyl-(1->4)-beta-D-glucosyl-(1<->1)-ceramide <=> Lactosylceramide. alpha-D-Galactosyl-(1->4)-beta-D-galactosyl-(1->4)-beta-D-glucosyl-(1<->1)-ceramide + H2O <=> D-Galactose + Lactosylceramide (R03618, EC 3.2.1.22). Catalysed by alpha-galactosidase: H9Q77_01880, H9Q77_08230.
  2-Methylbut-2-enoyl-CoA <=> (S)-2-Methylbutanoyl-CoA. (S)-2-Methylbutanoyl-CoA + Acceptor <=> 2-Methylbut-2-enoyl-CoA + Reduced acceptor (R03172, EC 1.3.8.1). Catalysed by butyryl-CoA dehydrogenase: H9Q77_11615.
  Phenylpropanoate <=> trans-Cinnamate. Phenylpropanoate + NAD+ <=> trans-Cinnamate + NADH + H+ (R02252, EC 1.3.1.31). Catalysed by 2-enoate reductase: H9Q77_12265.
  L-Selenocysteine <=> L-Selenocystathionine. O-Phosphorylhomoserine + L-Selenocysteine <=> L-Selenocystathionine + Orthophosphate (R04944, EC 2.5.1.48). Catalysed by cystathionine gamma-synthase: H9Q77_08800.
  L-Selenocystathionine <=> Selenohomocysteine. L-Selenocystathionine + H2O <=> Selenohomocysteine + Ammonia + Pyruvate (R04941, EC 4.4.1.13). Catalysed by cysteine-S-conjugate beta-lyase: H9Q77_08795.
  Selenohomocysteine <=> L-Selenomethionine. Selenohomocysteine + 5-Methyltetrahydropteroyltri-L-glutamate <=> L-Selenomethionine + Tetrahydropteroyltri-L-glutamate (R09365, EC 2.1.1.13). Catalysed by 5-methyltetrahydrofolate--homocysteine methyltransferase: H9Q77_08000; methionine synthase / methylenetetrahydrofolate reductase (NADH): H9Q77_05810.
  L-Selenomethionine <=> Selenomethionyl-tRNA(Met). ATP + L-Selenomethionine + tRNA(Met) <=> AMP + Diphosphate + Selenomethionyl-tRNA(Met) (R04773, EC 6.1.1.10). Catalysed by methionyl-tRNA synthetase: metG (H9Q77_15200).
  L-Selenocysteine <=> L-Selenocystathionine. O-Succinyl-L-homoserine + L-Selenocysteine <=> L-Selenocystathionine + Succinate (R04946, EC 2.5.1.48). Catalysed by cystathionine gamma-synthase: H9Q77_08800.
  Cobalt-precorrin 3 <=> Cobalt-precorrin 4. Cobalt-precorrin 3 + S-Adenosyl-L-methionine <=> Cobalt-precorrin 4 + S-Adenosyl-L-homocysteine (R05809, EC 2.1.1.131). Catalysed by precorrin-3B C17-methyltransferase / cobalt-factor III methyltransferase: cobJ.
  L-Allothreonine <=> Glycine. L-Allothreonine <=> Glycine + Acetaldehyde (R06171, EC 4.1.2.48). Catalysed by threonine aldolase: H9Q77_06270.
  Linamarin <=> Acetone cyanohydrin. Linamarin + H2O <=> Acetone cyanohydrin + beta-D-Glucose (R10040, EC 3.2.1.21). Catalysed by beta-glucosidase: H9Q77_00680, H9Q77_06585, H9Q77_10515, H9Q77_16180.
  (S)-2-Aminobutanoate <=> 2-Oxobutanoate. (S)-2-Aminobutanoate + 2-Oxoglutarate <=> 2-Oxobutanoate + L-Glutamate (R10991, EC 2.6.1.42). Catalysed by branched-chain amino acid aminotransferase: H9Q77_10125.
  Isomaltose <=> D-Glucose. Isomaltose + H2O <=> alpha-D-Glucose + D-Glucose (R01718, EC 3.2.1.10). Catalysed by oligo-1,6-glucosidase: H9Q77_14590.
  Acyl-[acyl-carrier protein] <=> Acyl phosphate. Acyl-[acyl-carrier protein] + Orthophosphate <=> Acyl phosphate + Acyl-carrier protein (R12240, EC 2.3.1.274). Catalysed by phosphate acyltransferase: plsX (H9Q77_07135).
  Daidzin <=> Daidzein. Daidzin + H2O <=> Daidzein + beta-D-Glucose (R13051, EC 3.2.1.21). Catalysed by beta-glucosidase: H9Q77_00680, H9Q77_06585, H9Q77_10515, H9Q77_16180.
  Acyl-[acyl-carrier protein] + Malonyl-[acyl-carrier protein] <=> 3-Oxoacyl-[acyl-carrier protein] + CO2 + Acyl-carrier protein (R02768, EC 2.3.1.179). Catalysed by 3-oxoacyl-[acyl-carrier-protein] synthase II: fabF.

## Other genes on the map
  atpB (H9Q77_01790): F0F1 ATP synthase subunit A [K02108]
  H9Q77_05505: F0F1 ATP synthase subunit A [K02108]
  atpF (H9Q77_01800): F0F1 ATP synthase subunit B [K02109]
  H9Q77_05515: ATP synthase F0 subunit B [K02109]
  atpE (H9Q77_01795): ATP synthase F0 subunit C [K02110]
  atpE (H9Q77_05510): ATP synthase F0 subunit C [K02110]
  H9Q77_01810: F0F1 ATP synthase subunit alpha [K02111; EC 7.1.2.2, 7.2.2.1]
  H9Q77_05520: F0F1 ATP synthase subunit alpha [K02111; EC 7.1.2.2, 7.2.2.1]
  atpD (H9Q77_01820): F0F1 ATP synthase subunit beta [K02112; EC 7.1.2.2, 7.2.2.1]
  atpD (H9Q77_05530): F0F1 ATP synthase subunit beta [K02112; EC 7.1.2.2, 7.2.2.1]
  H9Q77_01805: F0F1 ATP synthase subunit delta [K02113]
  atpC (H9Q77_01825): ATP synthase F1 subunit epsilon [K02114]
  atpC (H9Q77_05535): ATP synthase F1 subunit epsilon [K02114]
  atpG (H9Q77_01815): ATP synthase F1 subunit gamma [K02115]
  atpG (H9Q77_05525): ATP synthase F1 subunit gamma [K02115]
  nagB (H9Q77_14520): glucosamine-6-phosphate deaminase [K02564; EC 3.5.99.6]
  nagB (H9Q77_15260): glucosamine-6-phosphate deaminase [K02564; EC 3.5.99.6]
  H9Q77_08055: penicillin-binding protein 2 [K05364]
  H9Q77_08970: transglycosylase domain-containing protein [K05366; EC 2.4.99.28, 3.4.16.4]
  H9Q77_08455: penicillin-binding protein [K05515; EC 3.4.16.4]
  H9Q77_03610: D-alanyl-D-alanine carboxypeptidase [K07258; EC 3.4.16.4]
  H9Q77_08425: D-alanyl-D-alanine carboxypeptidase [K07258; EC 3.4.16.4]
  H9Q77_08680: D-alanyl-D-alanine carboxypeptidase [K07258; EC 3.4.16.4]
  H9Q77_08700: D-alanyl-D-alanine carboxypeptidase [K07258; EC 3.4.16.4]
  H9Q77_09340: M15 family metallopeptidase [K07260; EC 3.4.17.14]
  H9Q77_09750: peptidoglycan glycosyltransferase [K08384]
  H9Q77_09755: penicillin-binding protein 2 [K08384]

Name of this pathway: Metabolic pathways - Simiaoa sunii
KEGG pathway ssun01100

## Modules complete in this genome
  Lysine biosynthesis, DAP dehydrogenase pathway, aspartate => lysine (M00526)
  Lysine biosynthesis, DAP aminotransferase pathway, aspartate => lysine (M00527)
  Valine/isoleucine biosynthesis, pyruvate => valine / 2-oxobutanoate => isoleucine (M00019)
  Serine biosynthesis, glycerate-3P => serine (M00020)
  Cysteine biosynthesis, serine => cysteine (M00021)
  Tryptophan biosynthesis, chorismate => tryptophan (M00023)
  Ornithine biosynthesis, glutamate => ornithine (M00028)
  De novo pyrimidine biosynthesis, glutamine (+ PRPP) => UMP (M00051)
  Glucuronate degradation, glucuronate => pyruvate + glyceraldehyde-3P (M00061)
  C1-unit interconversion, prokaryotes (M00140)
  Citrate cycle, first carbon oxidation, oxaloacetate => 2-oxoglutarate (M00010)
  Glycolysis, core module involving three-carbon compounds (M00002)
  Gluconeogenesis, oxaloacetate => fructose-6P (M00003)
  PRPP biosynthesis, ribose-5P => PRPP (M00005)
  Glycolysis (Embden-Meyerhof pathway), glucose => pyruvate (M00001)
  Pentose phosphate pathway, non-oxidative phase, fructose-6P => ribose-5P (M00007)
  Proline biosynthesis, glutamate => proline (M00015)
  Methionine biosynthesis, aspartate => homoserine => methionine (M00017)
  Threonine biosynthesis, aspartate => homoserine => threonine (M00018)
  Cobalamin biosynthesis, cobyrinate a,c-diamide => cobalamin (M00122)
  Galactose degradation, Leloir pathway, galactose => alpha-D-glucose-1P (M00632)
  UDP-Gal biosynthesis, Gal => UDP-Gal (M00554)
  Isoleucine biosynthesis, threonine => 2-oxobutanoate => isoleucine (M00570)
  Galacturonate degradation, bacteria, galacturonate => pyruvate + glyceraldehyde-3P (M00631)
  F-type ATPase, prokaryotes and chloroplasts (M00157)
  Phosphate acetyltransferase-acetate kinase pathway, acetyl-CoA => acetate (M00579)
  Leucine biosynthesis, 2-oxoisovalerate => 2-oxoisocaproate (M00432)
  Fatty acid biosynthesis, elongation (M00083)
  Arginine biosynthesis, ornithine => arginine (M00844)
  dTDP-L-Rha biosynthesis, Glc-1P => dTDP-L-Rha (M00793)
  Glycogen biosynthesis, glucose-1P => glycogen/starch (M00854)
  UDP-L-FucNAc biosynthesis, UDP-GlcNAc => UDP-L-FucNAc (M00923)
  UDP-GlcNAc biosynthesis, prokaryotes, Fru-6P => UDP-GlcNAc (M00909)
  UDP-MurNAc biosynthesis, Fru-6P => UDP-MurNAc (M00995)
  GDP-L-Fuc biosynthesis, GDP-Man => GDP-L-Fuc (M01016)
  UDP-Galf biosynthesis, UDP-Glc => UDP-Galf (M01004)

## Related pathways
  Glycolysis / Gluconeogenesis; Citrate cycle (TCA cycle); Pentose phosphate pathway; Pentose and glucuronate interconversions; Fructose and mannose metabolism; Galactose metabolism; Ascorbate and aldarate metabolism; Fatty acid biosynthesis; Fatty acid degradation; Secondary bile acid biosynthesis; Oxidative phosphorylation; Arginine biosynthesis; Purine metabolism; Pyrimidine metabolism; Alanine, aspartate and glutamate metabolism; Glycine, serine and threonine metabolism; Monobactam biosynthesis; Cysteine and methionine metabolism; Valine, leucine and isoleucine degradation; Valine, leucine and isoleucine biosynthesis; Lysine biosynthesis; Arginine and proline metabolism; Carbapenem biosynthesis; Histidine metabolism; Tyrosine metabolism; Phenylalanine metabolism; Benzoate degradation; Phenylalanine, tyrosine and tryptophan biosynthesis; Novobiocin biosynthesis; Taurine and hypotaurine metabolism; Selenocompound metabolism; Cyanoamino acid metabolism; D-Amino acid metabolism; Glutathione metabolism; Starch and sucrose metabolism; Other glycan degradation; Amino sugar and nucleotide sugar metabolism; Streptomycin biosynthesis; Polyketide sugar unit biosynthesis; Acarbose and validamycin biosynthesis; Biosynthesis of various nucleotide sugars; Exopolysaccharide biosynthesis; Peptidoglycan biosynthesis; Teichoic acid biosynthesis; Glycerolipid metabolism; Glycerophospholipid metabolism; Sphingolipid metabolism; Pyruvate metabolism; Glyoxylate and dicarboxylate metabolism; Propanoate metabolism; Butanoate metabolism; C5-Branched dibasic acid metabolism; One carbon pool by folate; Methane metabolism; Carbon fixation by Calvin cycle; Other carbon fixation pathways; Thiamine metabolism; Riboflavin metabolism; Vitamin B6 metabolism; Nicotinate and nicotinamide metabolism; Pantothenate and CoA biosynthesis; Biotin metabolism; Folate biosynthesis; Porphyrin metabolism; Terpenoid backbone biosynthesis; Nitrogen metabolism; Sulfur metabolism; Degradation of flavonoids; Biosynthesis of various plant secondary metabolites
